One subsystem of 1249615.4 (emmamglass/PATHGENN), a genome-scale metabolic model of Mycobacterium tuberculosis K: 11 reactions and 18 genes.
The model file names no subsystems; reactions are grouped by the subsystem or pathway that their identifiers have in BiGG, VMH, KEGG or MetaCyc, so a group may be only a fragment of its pathway.
Gene identifiers with a prefix, such as mtu:Rv0147, appear to be sequence matches in KEGG and can belong to other species.

- 5-Hydroxyindoleacetaldehyde + H2O + NAD ⇌ 5-Hydroxyindoleacetate + NADH + 2 H+ in the cytosol. 5-Hydroxyindoleacetaldehyde:NAD+ oxidoreductase (EC 1.2.1.3), encoded by mtu:Rv0147 or mte:CCDC5079_0710 or mte:CCDC5079_0208.
- N-Formylkynurenine + H2O ⇌ Formate + L-Kynurenine + H+ in the cytosol. Arylformamidase (EC 3.5.1.9), encoded by bum:AXG89_32005 or mpg:Theba_1320 or boj:CBF45_12455 or axo:NH44784_059091.
- 5-Hydroxy-N-formylkynurenine + H2O ⇌ 5-Hydroxykynurenine + Formate + H+ in the cytosol. Aryl-formylamine amidohydrolase (EC 3.5.1.9), encoded by bum:AXG89_32005 or mpg:Theba_1320 or boj:CBF45_12455 or axo:NH44784_059091.
- Formylanthranilate + H2O ⇌ Anthranilate + Formate + H+ in the cytosol. N-Formylanthranilate amidohydrolase (EC 3.5.1.9), encoded by bum:AXG89_32005 or mpg:Theba_1320 or boj:CBF45_12455 or axo:NH44784_059091.
- Indole-3-acetamide + H2O → NH3 + Indoleacetate in the cytosol. Indole Acetamide Hydrolase (EC 3.5.1.4), encoded by mtg:MRGA327_20835 or mtu:Rv1263 or mtu:Rv2363 or lagg:B0E33_10030 or vei:Veis_0353.
- Indoleacetaldehyde + H2O + NAD ⇌ Indoleacetate + NADH + 2 H+ in the cytosol. Indole-3-acetaldehyde:NAD+ oxidoreductase (EC 1.2.1.3), encoded by mtu:Rv0147 or mte:CCDC5079_0710 or mte:CCDC5079_0208.
- Indolepyruvate + H+ ⇌ CO2 + Indoleacetaldehyde in the cytosol. Indolepyruvate Decarboxylase (EC 4.1.1.43, 4.1.1.74), encoded by ngv:CDO52_11105.
- NAD + CoA + 2-Oxoadipate ⇌ NADH + CO2 + Glutaryl-CoA in the cytosol. 2-Oxoadipate Dehydrogenase Complex (EC 1.2.4.2, 1.8.1.4, 2.3.1.61), encoded by bsd:BLASA_3982.
- 2-Amino-3-carboxymuconate semialdehyde + H+ → 2-Aminomuconate semialdehyde + CO2 in the cytosol. 2-Amino-3-carboxymuconate semialdehyde carboxy-lyase (EC 4.1.1.45), encoded by boh:AKI39_12270.
- 2 3-Hydroxyanthranilate + 4 O2 → 2 O2- + Cinnavalininate + 2 H2O2 + 2 H+ in the cytosol. Hydorogen-peroxide:hydrogen-peroxide oxidoreductase (EC 1.11.1.21, 1.11.1.6), encoded by rsa:RSal33209_0845 or mte:CCDC5079_1764.
- o-Aminomuconate + H2O → 4-Oxalocrotonate + NH3 in the cytosol. 2-Aminomuconate Aminohydrolase (EC 3.5.99.5), encoded by sufl:FIL70_14010.

Subsystem: Tryptophan metabolism